One subsystem of filtered-Reactions.tbl (DriesClose/Validation-PaRMMoSaHN), a genome-scale metabolic model of an organism or community that the file does not name: 21 reactions and 9 genes.

1. ATP:acetate phosphotransferase, EC 2.7.2.1
   ATP + Acetate ⇌ ADP + Acetylphosphate  (cytosol)
   Genes: BPNJPA_08635

2. acetyl-CoA:phosphate acetyltransferase, EC 2.3.1.8
   Phosphate + Acetyl-CoA ⇌ CoA + Acetylphosphate  (cytosol)
   Genes: BPNJPA_08640

3. Ethanol:NAD+ oxidoreductase, EC 1.1.1.1
   NAD + Ethanol ⇌ H+ + NADH + Acetaldehyde  (cytosol)
   Genes: BPNJPA_00800 or BPNJPA_09015

4. acetaldehyde:NAD+ oxidoreductase (CoA-acetylating), EC 1.2.1.10
   NAD + CoA + Acetaldehyde ⇌ H+ + NADH + Acetyl-CoA  (cytosol)
   Genes: BPNJPA_00800 or BPNJPA_09015

5. Glycerol:NAD+ oxidoreductase, EC 1.1.1.1
   NAD + Glycerol ⇌ H+ + NADH + D-Glyceraldehyde  (cytosol)
   Genes: BPNJPA_00800 or BPNJPA_09015 or BPNJPA_10250

6. butanal:NAD+ oxidoreductase (CoA-acylating), EC 1.2.1.57
   NAD + CoA + Butanal ⇌ H+ + NADH + Butyryl-CoA  (cytosol)
   Genes: BPNJPA_00800 or BPNJPA_09015

7. Retinol:NAD+ oxidoreductase, EC 1.1.1.1
   NAD + Retinol ⇌ H+ + NADH + Retinal  (cytosol)
   Genes: BPNJPA_00800 or BPNJPA_09015

8. Propane-1,3-diol:NAD+ 1-oxidoreductase, EC 1.1.1.1
   H+ + NADH + Propanal ⇌ NAD + Optal  (cytosol)
   Genes: BPNJPA_00800 or BPNJPA_01710 or BPNJPA_01715 or BPNJPA_07535 or BPNJPA_09015 or BPNJPA_14555

9. Phenylethylalcohol:NAD+ oxidoreductase, EC 1.1.1.1
   NAD + 2-phenylethanol ⇌ H+ + NADH + alpha-Tolualdehyde  (cytosol)
   Genes: BPNJPA_00800 or BPNJPA_09015

10. 4-Hydroxyphenylethanol:NAD+ oxidoreductase, EC 1.1.1.1
   NAD + Tyrosol ⇌ H+ + NADH + 4-Hydroxyphenylacetaldehyde  (cytosol)
   Genes: BPNJPA_00800 or BPNJPA_09015

11. rxn03282, EC 1.1.1.1
   NAD + 5beta-Cholestane-3alpha,7alpha,26-triol ⇌ H+ + NADH + 3alpha,7alpha-Dihydroxy-5beta-cholestan-26-al  (cytosol)
   Genes: BPNJPA_00800 or BPNJPA_09015

12. 3,4-Dihydroxyphenylethyleneglycol:NAD+ oxidoreductase, EC 1.1.1.1
   NAD + 3,4-Dihydroxyphenylethyleneglycol ⇌ H+ + NADH + 3,4-Dihydroxymandelaldehyde  (cytosol)
   Genes: BPNJPA_00800 or BPNJPA_09015

13. 3-Methylbutanol:NAD(P) oxidoreductase, EC 1.1.1.1
   NAD + Isoamyl alcohol ⇌ H+ + NADH + 3-Methylbutanal  (cytosol)
   Genes: BPNJPA_00800 or BPNJPA_09015

14. 1-hydroxymethylnaphthalene:NAD+ oxidoreductase, EC 1.1.1.1
   NAD + 1-Naphthalenemethanol ⇌ H+ + NADH + 1-Naphthaldehyde  (cytosol)
   Genes: BPNJPA_00800 or BPNJPA_09015

15. (2-naphthyl)methanol:NAD+ oxidoreductase, EC 1.1.1.1
   NAD + (2-Naphthyl)methanol ⇌ H+ + NADH + 2-Naphthaldehyde  (cytosol)
   Genes: BPNJPA_00800 or BPNJPA_09015

16. Trichloroethanol:NAD+ oxidoreductase, EC 1.1.1.1
   H+ + NADH + Chloral hydrate → H2O + NAD + Trichloroethanol  (cytosol)
   Genes: BPNJPA_00800 or BPNJPA_09015

17. alcophosphamide:NAD+ oxidoreductase, EC 1.1.1.1
   H+ + NADH + Aldophosphamide ⇌ NAD + Alcophosphamide  (cytosol)
   Genes: BPNJPA_00800 or BPNJPA_09015

18. 2-phenyl-1,3-propanediol monocarbamate:NAD+ oxidoreductase, EC 1.1.1.1
   NAD + 2-Phenyl-1,3-propanediol monocarbamate ⇌ H+ + NADH + 3-Carbamoyl-2-phenylpropionaldehyde  (cytosol)
   Genes: BPNJPA_00800 or BPNJPA_09015

19. 4-hydroxy-5-phenyltetrahydro-1,3-oxazin-2-one:NAD+ oxidoreductase, EC 1.1.1.1
   NAD + 4-Hydroxy-5-phenyltetrahydro-1,3-oxazin-2-one ⇌ H+ + NADH + 5-Phenyl-1,3-oxazinane-2,4-dione  (cytosol)
   Genes: BPNJPA_00800 or BPNJPA_09015

20. trans-3-Chloro-2-propene-1-ol:NAD+ oxidoreductase, EC 1.1.1.1
   NAD + trans-3-Chloro-2-propene-1-ol ⇌ H+ + NADH + 3-Chloroallyl aldehyde  (cytosol)
   Genes: BPNJPA_00800 or BPNJPA_09015

21. cis-3-Chloro-2-propene-1-ol:NAD+ oxidoreductase, EC 1.1.1.1
   NAD + cis-3-Chloro-2-propene-1-ol ⇌ H+ + NADH + cis-3-Chloroallyl aldehyde  (cytosol)
   Genes: BPNJPA_00800 or BPNJPA_09015

Genes: BPNJPA_00800, BPNJPA_09015, BPNJPA_08640, BPNJPA_08635, BPNJPA_10250, BPNJPA_01710, BPNJPA_01715, BPNJPA_07535, BPNJPA_14555

Subsystem: ethanolamine utilization